Glyoxylate and dicarboxylate metabolism in Haemophilus influenzae R2866
Subsystem of 262728.6 (emmamglass/PATHGENN), a genome-scale metabolic model of Haemophilus influenzae R2866. It holds 9 reactions and 14 genes.
The model file names no subsystems; reactions are grouped by the subsystem or pathway that their identifiers have in BiGG, VMH, KEGG or MetaCyc, so a group may be only a fragment of its pathway.
Gene identifiers with a prefix, such as hiz:R2866_0019, appear to be sequence matches in KEGG and can belong to other species.

1. Phosphoglycolate Phosphatase, Glyoxysomal (rxn35247_c), EC 3.1.3.18
   2-Phosphoglycolate + H2O -> Phosphate + Glycolate  (cytosol)
   Genes: hiz:R2866_0019

2. (S)-2-Hydroxy-Acid Oxidase (rxn34231_c), EC 1.1.3.15
   Glycolate + O2 -> H2O2 + Glyoxalate  (cytosol)
   Genes: nfn:NFRAN_1443

3. Glycolate dehydrogenase (NAD) (rxn34300_c), EC 1.1.1.26, 1.1.1.29, 1.1.99.14
   NAD + Glycolate <-> NADH + Glyoxalate + H+  (cytosol)
   Genes: hiz:R2866_1089

4. 2-Keto-4-Hydroxyglutaric Aldolase (rxn18964_c), EC 4.1.3.16, 4.1.3.42
   4-Hydroxy-2-oxoglutarate <-> Pyruvate + Glyoxalate  (cytosol)
   Genes: hiz:R2866_0657

5. Hydroxypyruvate Aldose-Ketose-Isomerase (rxn01015_c), EC 5.3.1.22
   Hydroxypyruvate <-> Tartronate semialdehyde  (cytosol)
   Genes: anc:GBB76_08885

6. Formyltetrahydrofolate Hydrolase (rxn32194_c), EC 3.5.1.10
   H2O + 10-Formyltetrahydrofolate <-> Formate + H+ + Tetrahydrofolate  (cytosol)
   Genes: hiz:R2866_1121

7. Nad+ Oxidoreductase (rxn33328_c), EC 1.17.1.9, 1.2.1.2
   NAD + Formate -> NADH + CO2  (cytosol)
   Genes: hiz:R2866_0698 or hiz:R2866_0699 or hiz:R2866_0697 or tbh:Tbon_13510

8. Aminomethyltransferase (rxn19763_c), EC 1.4.4.2, 1.8.1.4, 2.1.2.10
   NAD + Glycine + Tetrahydrofolate <-> 5-10-Methylenetetrahydrofolate + NADH + CO2 + NH3  (cytosol)
   Genes: spho:C3E99_02635 or hif:HIBPF_06070 or bsed:DN745_17140

9. CAT (rxn31381_c), EC 1.11.1.21, 1.11.1.6
   2 H2O2 -> 2 H2O + O2  (cytosol)
   Genes: hiz:R2866_1454